Benzoate degradation in Neisseria gonorrhoeae NCCP11945
Subsystem of 521006.8 (emmamglass/Bacterial_Pathogens_GENRE_Database), a genome-scale metabolic model of Neisseria gonorrhoeae NCCP11945. It holds 3 reactions and 3 genes.
The model file names no subsystems; reactions are grouped by the subsystem or pathway that their identifiers have in BiGG, VMH, KEGG or MetaCyc, so a group may be only a fragment of its pathway.
Gene identifiers with a prefix, such as ngo:NGO1048, appear to be sequence matches in KEGG and can belong to other species.

1. 4-oxalocrotonate tautomerase (rxn02788_c), EC 5.3.2.-, 5.3.2.6
   2-Hydroxymuconate <=> 4-Oxalocrotonate  (cytosol)
   Genes: ngo:NGO1048

2. 4-Carboxymuconolactone carboxy-lyase (rxn02483_c), EC 4.1.1.44
   4-Carboxymuconolactone + H+ => 3-oxoadipate-enol-lactone + CO2  (cytosol)
   Genes: rsc:RCFBP_11121

3. rxn07630 (rxn07630_c), EC 5.3.3.10
   4-Oxalomesaconate <=> 4-Carboxy-2-hydroxyhexa-2,4-dienedioate  (cytosol)
   Genes: tci:A7K98_11230